One subsystem of 37734.92 (emmamglass/PATHGENN), a genome-scale metabolic model of Enterococcus casseliflavus: 12 reactions and 13 genes.
The model file names no subsystems; reactions are grouped by the subsystem or pathway that their identifiers have in BiGG, VMH, KEGG or MetaCyc, so a group may be only a fragment of its pathway.
The model names genes by KEGG entries, such as ecas:ECBG_01361. These are probably homologs, not this organism's own genes.

1. ATP:pantothenate 4'-phosphotransferase, EC 2.7.1.33, 2.7.1.34
   Pantetheine + ATP <-> Phosphopantetheine + ADP + H+  (cytosol)
   Genes: ecas:ECBG_01361

2. Pantetheine-Phosphate Adenylyltransferase, EC 2.7.7.3
   ATP + Phosphopantetheine -> PPi + Dephospho-CoA  (cytosol)
   Genes: ecas:ECBG_00858

3. Dephospho-Coa Kinase, EC 2.7.1.24
   ATP + Dephospho-CoA -> ADP + CoA + H+  (cytosol)
   Genes: ega:AL523_14150

4. ATP:pantothenate 4'-phosphotransferase, EC 2.7.1.33
   PAN + ATP <-> 4-phosphopantothenate + ADP + H+  (cytosol)
   Genes: ecas:ECBG_01361

5. (R)-4'-Phosphopantothenate:L-Cysteine Ligase, EC 6.3.2.5
   4-phosphopantothenate + CTP + L-Cysteine -> PPi + CMP + 2 H+ + (R)-4'-Phosphopantothenoyl-L-cysteine  (cytosol)
   Genes: ecas:ECBG_02689

6. ATP:pantothenate 4'-phosphotransferase, EC 2.7.1.33
   N-Pantothenoylcysteine + ATP <-> (R)-4'-Phosphopantothenoyl-L-cysteine + ADP + H+  (cytosol)
   Genes: ecas:ECBG_01361

7. N-[(R)-4'-Phosphopantothenoyl]-L-cysteine carboxy-lyase, EC 4.1.1.36
   (R)-4'-Phosphopantothenoyl-L-cysteine + H+ -> CO2 + Phosphopantetheine  (cytosol)
   Genes: ecas:ECBG_02688

8. Acetolactate Synthase, EC 2.2.1.6
   2 Pyruvate + H+ -> ALCTT + CO2  (cytosol)
   Genes: efl:EF62_1657 or ecas:ECBG_01827 or ega:AL523_05965 or ecas:ECBG_01826

9. 2,3-Dihydroxy-3-Methylbutanoate:Nadp+ Oxidoreductase (Isomerizing), EC 1.1.1.86
   NADPH + H+ + ALCTT <-> NADP + 2,3-Dihydroxy-isovalerate  (cytosol)
   Genes: ecas:ECBG_01828

10. 2,3-Dihydroxy-3-methylbutanoate hydro-lyase, EC 4.2.1.9
   2,3-Dihydroxy-isovalerate -> H2O + 3-Methyl-2-oxobutanoate  (cytosol)
   Genes: ega:AL523_10255

11. (R)-Pantoate:NADP+ 2-oxidoreductase, EC 1.1.1.169
   Pantoate + NADP <-> 2-Dehydropantoate + NADPH + H+  (cytosol)
   Genes: ecas:ECBG_02508

12. CoA:apo-[acyl-carrier-protein] pantetheinephosphotransferase, EC 2.7.8.-, 2.7.8.7
   apo-ACP + CoA <-> Adenosine 3-5-bisphosphate + ACP  (cytosol)
   Genes: ega:AL523_02630

Subsystem: Pantothenate and CoA biosynthesis